One subsystem of SRR22360822_bin.19 (ParkinsonLab/Chicken_microbiome), a genome-scale metabolic model of an organism or community that the file does not name: 8 reactions and 5 genes.

1. D-Galacturonate aldose-ketose-isomerase, EC 5.3.1.12
   D-Galacturonate <-> D-Tagaturonate  (cytosol)
   Genes: k141_154498_1322_3

2. D-Galacturonate aldose-ketose-isomerase, EC 5.3.1.12
   galacturonate <-> D-Tagaturonate  (cytosol)
   Genes: k141_154498_1322_3

3. beta-D-glucuronoside glucuronosohydrolase, EC 3.2.1.31
   H2O + Luteolin 7-O-[beta-D-glucuronosyl-(1->2)-beta-D-glucuronide]-4'-O-beta-D- glucuronide -> Glucuronate + Luteolin 7-O-beta-D-diglucuronide  (cytosol)
   Genes: k141_177938_4001_2214 or k141_51929_3166_1262 or k141_76910_4629_6344 or k141_79716_12632_14482

4. D-glucuronate aldose-ketose-isomerase, EC 5.3.1.12
   Glucuronate <-> D-Fructuronate  (cytosol)
   Genes: k141_154498_1322_3

5. D-glucuronate aldose-ketose-isomerase, EC 5.3.1.12
   beta-D-Glucuronic acid <-> D-Fructuronate  (cytosol)
   Genes: k141_154498_1322_3

6. SN38 glucuronide glucuronosohydrolase, EC 3.2.1.31
   H2O + SN-38G -> Glucuronate + SN-38  (cytosol)
   Genes: k141_177938_4001_2214 or k141_51929_3166_1262 or k141_76910_4629_6344 or k141_79716_12632_14482

7. beta-D-glucuronoside glucuronosohydrolase, EC 3.2.1.31
   H2O + Luteolin 7-O-[beta-D-glucuronosyl-(1->2)-beta-D-glucuronide]-4'-O-beta-D- glucuronide -> Luteolin 7-O-beta-D-diglucuronide + beta-D-Glucuronic acid  (cytosol)
   Genes: k141_177938_4001_2214 or k141_51929_3166_1262 or k141_76910_4629_6344 or k141_79716_12632_14482

8. SN38 glucuronide glucuronosohydrolase, EC 3.2.1.31
   H2O + SN-38G -> SN-38 + beta-D-Glucuronic acid  (cytosol)
   Genes: k141_177938_4001_2214 or k141_51929_3166_1262 or k141_76910_4629_6344 or k141_79716_12632_14482

Genes: k141_154498_1322_3, k141_177938_4001_2214, k141_51929_3166_1262, k141_76910_4629_6344, k141_79716_12632_14482

Subsystem: beta-D-glucuronide and D-glucuronate degradation